One subsystem of mbry_add_from_modelseed_1 (xinlia/BuildGEM), a genome-scale metabolic model of Methylocystis bryophila: 23 reactions.
The model file names no subsystems; reactions are grouped by the subsystem or pathway that their identifiers have in BiGG, VMH, KEGG or MetaCyc, so a group may be only a fragment of its pathway.

1. 1-Acyl-sn-glycero-3-phosphoethanolamine aldehydohydrolase, EC 3.1.1.5
   L-2-Lysophosphatidylethanolamine + H2O => Carboxylic acid + H+ + Glycerophosphoethanolamine  (cytosol)

2. sn-Glycero-3-phosphoethanolamine glycerophosphohydrolase, EC 3.1.4.2, 3.1.4.46
   Glycerophosphoethanolamine + H2O => Aminoethanol + H+ + Glycerol-3-phosphate  (cytosol)

3. sn-Glycerol-3-phosphate:NAD+ 2-oxidoreductase, EC 1.1.1.8, 1.1.1.94
   NAD + Glycerol-3-phosphate <=> NADH + H+ + Glycerone-phosphate  (cytosol)

4. sn-Glycerol-3-phosphate:(acceptor) 2-oxidoreductase, EC 1.1.5.3, 1.1.99.5
   FAD + Glycerol-3-phosphate <=> Glycerone-phosphate + FADH2  (cytosol)

5. sn-Glycerol-3-phosphate:NADP+ 2-oxidoreductase, EC 1.1.1.94
   NADP + Glycerol-3-phosphate <=> NADPH + H+ + Glycerone-phosphate  (cytosol)

6. ethanolamine ammonia-lyase (acetaldehyde-forming), EC 4.3.1.7
   Aminoethanol <=> NH3 + Acetaldehyde  (cytosol)

7. L-2-Lysophosphatidylethanolamine aldehydohydrolase, EC 3.1.1.5
   L-1-Lysophosphatidylethanolamine + H2O => Carboxylic acid + H+ + Glycerophosphoethanolamine  (cytosol)

8. 2-Acyl-sn-glycero-3-phosphocholine acylhydrolase, EC 3.1.1.5
   3-Lysolecithin + H2O => Glycerophosphocholine + H+ + Fatty acid  (cytosol)

9. sn-Glycero-3-phosphocholine glycerophosphohydrolase, EC 3.1.4.2, 3.1.4.46
   H2O + Glycerophosphocholine => Choline + H+ + Glycerol-3-phosphate  (cytosol)

10. Phsophatidyl-L-serine carboxy-lyase, EC 4.1.1.65
   H+ + ps_BS => CO2 + Phosphatidylethanolamine  (cytosol)

11. Phosphatidylethanolamine ethanolaminephosphohydrolase, EC 3.1.4.3
   Phosphatidylethanolamine + H2O => Phosphoethanolamine + H+ + 1,2-Diacyl-sn-glycerol  (cytosol)

12. S-Adenosyl-L-methionine:phosphatidylethanolamine N-methyltransferase, EC 2.1.1.17
   S-Adenosyl-L-methionine + Phosphatidylethanolamine => S-Adenosyl-homocysteine + H+ + Phosphatidyl-N-methylethanolamine  (cytosol)

13. S-Adenosyl-L-methionine:phosphatidyl-N-methylethanolamine N-methyltransferase, EC 2.1.1.71
   Phosphatidyl-N-methylethanolamine + S-Adenosyl-L-methionine => S-Adenosyl-homocysteine + H+ + Phosphatidyl-N-dimethylethanolamine  (cytosol)

14. S-Adenosyl-L-methionine:phosphatidyl-N-dimethylethanolamine N-methyltransferase, EC 2.1.1.71
   Phosphatidyl-N-dimethylethanolamine + S-Adenosyl-L-methionine => S-Adenosyl-homocysteine + H+ + Lecithin  (cytosol)

15. Phosphatidylcholine cholinephosphohydrolase, EC 3.1.4.3
   Lecithin + H2O => Phosphocholine + H+ + 1,2-Diacyl-sn-glycerol  (cytosol)

16. 2-Acyl-sn-glycero-3-phosphoethanolamine O-acyltransferase, EC 2.3.1.40
   L-1-Lysophosphatidylethanolamine + Acyl-[acyl-carrier protein] => Phosphatidylethanolamine + ACP  (cytosol)

17. 1-Acyl-sn-glycero-3-phosphocholine acylhydrolase
   2-Lysolecithin + H2O => H+ + Glycerophosphocholine + Fatty acid  (cytosol)

18. S-adenosyl-L-methionine:1,2-diacyl-sn-glycerol 3-amino-3-carboxypropyltransferase
   S-Adenosyl-L-methionine + 1,2-Diacyl-sn-glycerol => DGHS + H+ + 5-Methylthioadenosine  (cytosol)

19. S-adenosylmethionine:diacylglycerylhomoserine N-methyltransferase (diacylglyceryl-N,N,N-trimethylhomoserine-forming)
   3 S-Adenosyl-L-methionine + DGHS => DGTS + 3 S-Adenosyl-homocysteine + 3 H+  (cytosol)

20. Phosphatidylglycerol cholinephosphohydrolase, EC 3.1.4.3
   H2O + Phosphatidylglycerol => H+ + Glycerol-3-phosphate + 1,2-Diacyl-sn-glycerol  (cytosol)

21. CTP:phosphatidate cytidyltransferase, EC 2.7.7.41
   CTP + 1,2-diacyl-sn-glycerol 3-phosphate => PPi + CDP-diacylglycerol  (cytosol)

22. CDPdiacylglycerol phosphatidylhydrolase, EC 3.6.1.26
   H2O + CDP-diacylglycerol => CMP + 2 H+ + 1,2-diacyl-sn-glycerol 3-phosphate  (cytosol)

23. CDP-diacylglycerol:phosphatidylglycerol 3-phosphatidyltransferase, EC 2.7.8.-
   Phosphatidylglycerol + CDP-diacylglycerol => Cardiolipin + CMP + H+  (cytosol)

Subsystem: Glycerophospholipid metabolism